Path2Models BMID000000142367: Xylene degradation
Organism: Escherichia coli O18:K1:H7 (strain IHE3034 / ExPEC)
3 reactions and 3 genes.
The model assigns no subsystems; reactions are grouped by the KEGG pathway of their KEGG reaction, so a group may be only a fragment of its pathway. Arrows are two-way because the pipeline did not curate directions.

1. acetaldehyde:NAD+ oxidoreductase (CoA-acetylating) (MNXR353_i), EC 1.2.1.10
   H(+) + NADH(2-) + acetyl-CoA(4-) ⇌ CoA + acetaldehyde + NAD(+)  (intracellular)
   Genes: ECOK1_1395 or ECOK1_2761 or MetaCyc_GI9T_4030_MONOMER
   KEGG R00228

2. R05297 (MNXR55808_i), EC 4.2.1.132, 4.2.1.80
   2-Hydroxy-cis-hex-2,4-dienoate + H2O ⇌ 4-hydroxy-2-oxohexanoate  (intracellular)
   KEGG R05297, R05864

3. R05298 (MNXR2998_i), EC 4.1.3.-, 4.1.3.39
   pyruvate + propanal ⇌ 4-hydroxy-2-oxohexanoate  (intracellular)
   KEGG R05298

Genes: ECOK1_1395, ECOK1_2761, MetaCyc_GI9T_4030_MONOMER